AGORA2 Bifidobacterium breve 2L: Nucleotide salvage pathway
Organism: Bifidobacterium breve 2L
4 reactions and 3 genes.

1. Adenine Phosphoribosyltransferase (ADPT), EC 2.4.2.7, 2.4.2.8
   Adenine + 5-Phospho-alpha-D-ribose 1-diphosphate => AMP + Diphosphate  (cytosol)
   Genes: B2L_RS03020

2. Guanine Phosphoribosyltransferase (GUAPRT), EC 2.4.2.22, 2.4.2.7, 2.4.2.8
   Guanine + 5-Phospho-alpha-D-ribose 1-diphosphate => GMP + Diphosphate  (cytosol)
   Genes: B2L_RS06975

3. Hypoxanthine Phosphoribosyltransferase (Hypoxanthine) (HXPRT), EC 2.4.2.8
   Hypoxanthine + 5-Phospho-alpha-D-ribose 1-diphosphate => IMP + Diphosphate  (cytosol)
   Genes: B2L_RS06975

4. uracil phosphoribosyltransferase (UPPRT), EC 2.4.2.9
   5-Phospho-alpha-D-ribose 1-diphosphate + uracil => Diphosphate + UMP  (cytosol)
   Genes: B2L_RS08320 and unknown gene

Genes: B2L_RS03020, B2L_RS06975, B2L_RS08320